Pathway: Riboflavin metabolism - Enterobacteriaceae endosymbiont of Macroplea mutica
KEGG pathway eem00740
Organism: Enterobacteriaceae endosymbiont of Macroplea mutica (Prokaryotes > Bacteria > Enterobacteria > unclassified Enterobacteriaceae)
Derived from the reference map by orthology, which does not show that the pathway is active here.
Only part of this genome's gene assignments is listed here.
Class: Metabolism > Metabolism of cofactors and vitamins

[Riboflavin biosynthesis, plants and bacteria, GTP => riboflavin/FMN/FAD (module M00125, partly present)]
1. GTP => 2,5-Diamino-6-(5-phospho-D-ribosylamino)pyrimidin-4(3H)-one. GTP + 4 H2O <=> Formate + 2,5-Diamino-6-(5-phospho-D-ribosylamino)pyrimidin-4(3H)-one + 2 Orthophosphate (R00425, EC 3.5.4.25). Catalysed by GTP cyclohydrolase II: ribA (GJT87_01845).
2. 2,5-Diamino-6-(5-phospho-D-ribosylamino)pyrimidin-4(3H)-one => 5-Amino-6-(5'-phosphoribosylamino)uracil. 2,5-Diamino-6-(5-phospho-D-ribosylamino)pyrimidin-4(3H)-one + H2O <=> 5-Amino-6-(5'-phosphoribosylamino)uracil + Ammonia (R03459, EC 3.5.4.26). Catalysed by diaminohydroxyphosphoribosylaminopyrimidine deaminase / 5-amino-6-(5-phosphoribosylamino)uracil reductase: ribD (GJT87_00235).
3. 5-Amino-6-(5'-phosphoribosylamino)uracil => 5-Amino-6-(5'-phospho-D-ribitylamino)uracil. 5-Amino-6-(5'-phospho-D-ribitylamino)uracil + NADP+ <=> 5-Amino-6-(5'-phosphoribosylamino)uracil + NADPH + H+ (R03458, EC 1.1.1.193). Catalysed by diaminohydroxyphosphoribosylaminopyrimidine deaminase / 5-amino-6-(5-phosphoribosylamino)uracil reductase: ribD.
4. 5-Amino-6-(5'-phospho-D-ribitylamino)uracil => 5-Amino-6-(1-D-ribitylamino)uracil. Reaction R07280.
5. New starting compound: D-Ribulose 5-phosphate => L-3,4-Dihydroxybutan-2-one 4-phosphate. D-Ribulose 5-phosphate <=> L-3,4-Dihydroxybutan-2-one 4-phosphate + Formate (R07281, EC 4.1.99.12). Catalysed by 3,4-dihydroxy 2-butanone 4-phosphate synthase: ribB (GJT87_01210).
6. 5-Amino-6-(1-D-ribitylamino)uracil + L-3,4-Dihydroxybutan-2-one 4-phosphate => 6,7-Dimethyl-8-(D-ribityl)lumazine. 5-Amino-6-(1-D-ribitylamino)uracil + L-3,4-Dihydroxybutan-2-one 4-phosphate <=> 6,7-Dimethyl-8-(D-ribityl)lumazine + 2 H2O + Orthophosphate (R04457, EC 2.5.1.78). Catalysed by 6,7-dimethyl-8-ribityllumazine synthase: GJT87_00230.
7. 6,7-Dimethyl-8-(D-ribityl)lumazine => Riboflavin. 2 6,7-Dimethyl-8-(D-ribityl)lumazine <=> Riboflavin + 5-Amino-6-(1-D-ribitylamino)uracil (R00066, EC 2.5.1.9). Catalysed by riboflavin synthase: GJT87_00555.
8. Riboflavin => FMN. Reaction R00549.
9. FMN => FAD. Reaction R00161.
